EMBL GEMs Emergencia timonensis SN18: Glycine, serine, alanine, and threonine metabolism
Organism: Emergencia timonensis SN18
3 reactions and 3 genes.
The model file names no subsystems; reactions are grouped by the subsystem or pathway that their identifiers have in BiGG, VMH, KEGG or MetaCyc, so a group may be only a fragment of its pathway.

- L-2-Amino-3-oxobutanoate + CoA => Acetyl-CoA + Glycine in the cytosol. Glycine C acetyltransferase  irreversible (EC 2.3.1.37), encoded by BN6539_RS06070.
- L-Allo-threonine => Acetaldehyde + Glycine in the cytosol. L-allo-Threonine Aldolase (EC 4.1.2.5), encoded by glyA.
- L-Threonine => Acetaldehyde + Glycine in the cytosol. Threonine aldolase (EC 4.1.2.5), encoded by BN6539_RS00725 or glyA.